One subsystem of KBase model GCF_000511305.1, a genome-scale metabolic model of Rhodococcus pyridinivorans SB3094: 5 reactions and 6 genes.
The model file names no subsystems; reactions are grouped by the subsystem or pathway that their identifiers have in BiGG, VMH, KEGG or MetaCyc, so a group may be only a fragment of its pathway.

- ATP + D-fructose-1-phosphate <-> ADP + H+ + D-fructose-1,6-bisphosphate in the cytosol. ATP:D-fructose-1-phosphate 6-phosphotransferase (EC 2.7.1.56), encoded by pfkB [Y013_RS01580] and Y013_RS02445.
- D-fructose-1-phosphate <-> Glycerone-phosphate + D-Glyceraldehyde in the cytosol. D-Fructose 1-phosphate D-glyceraldehyde-3-phosphate-lyase (EC 4.1.2.13), encoded by fbaA [Y013_RS14305] and fbaA [Y013_RS10315].
- NAD + Sorbitol <-> NADH + H+ + D-Fructose in the cytosol. D-Glucitol:NAD+ 2-oxidoreductase (EC 1.1.1.124, 1.1.1.138, 1.1.1.14), encoded by Y013_RS21465.
- NAD + D-Mannitol <-> NADH + H+ + D-Fructose in the cytosol. D-Mannitol:NAD+ 2-oxidoreductase (EC 1.1.1.11, 1.1.1.124, 1.1.1.138), encoded by Y013_RS21470.
- D-mannose-6-phosphate <-> D-Mannose1-phosphate in the cytosol. D-Mannose 6-phosphate 1,6-phosphomutase (EC 5.4.2.8), encoded by Y013_RS07425.

Subsystem: Fructose and mannose metabolism